Results_151012_glucose_0.25_iMM904_NADcorrected_1127_FTHFLm_g_m_n_c (tlawrence3/Tasmanian-Devil): Transport, Peroxisomal
Organism: Saccharomyces cerevisiae S288C
12 reactions.
The model file names no subsystems; reactions are grouped by the subsystem or pathway that their identifiers have in BiGG, VMH, KEGG or MetaCyc, so a group may be only a fragment of its pathway.

- O_Acetylcarnitine [peroxisome] => O_Acetylcarnitine [cytosol]. Acetylcarnitine transport out of peroxisome, no gene assigned.
- 2_Oxoglutarate [cytosol] <=> 2_Oxoglutarate [peroxisome]. AKG transporter  peroxisome, no gene assigned.
- L_Aspartate [cytosol] + L_Glutamate [peroxisome] <=> L_Aspartate [peroxisome] + L_Glutamate [cytosol]. Aspartate glutamate peroxisomal shuttle, no gene assigned.
- O_Acetylcarnitine [peroxisome] + L_Carnitine [cytosol] => O_Acetylcarnitine [cytosol] + L_Carnitine [peroxisome]. Carnitine acetylcarnitine carrier  peroxisomal, no gene assigned.
- L_Carnitine [cytosol] => L_Carnitine [peroxisome]. Carnitine transport into peroxsiome, no gene assigned.
- L_Cystathionine [cytosol] <=> L_Cystathionine [peroxisome]. Cystathione peroxisomal transport, no gene assigned.
- Glyoxylate [cytosol] <=> Glyoxylate [peroxisome]. Glyoxylate transport  peroxisomal, no gene assigned.
- L_Homocysteine [cytosol] <=> L_Homocysteine [peroxisome]. Homocysteine peroxisomal transport via proton symport, no gene assigned.
- Oxidized_thioredoxin [cytosol] <=> Oxidized_thioredoxin [peroxisome]. Oxidized thioredoxin peroxisomal transport via diffusion, no gene assigned.
- Reduced_thioredoxin [cytosol] <=> Reduced_thioredoxin [peroxisome]. Reduced thioredoxin peroxisomal transport via diffusion, no gene assigned.
- Citrate [peroxisome] + L_Malate [cytosol] <=> Citrate [cytosol] + L_Malate [peroxisome]. Citratemalate antiport into peroxisome, no gene assigned.
- L_Malate [peroxisome] + Oxaloacetate [cytosol] <=> L_Malate [cytosol] + Oxaloacetate [peroxisome]. Malateoxaloacetate shuttle, no gene assigned.